Citrate cycle (TCA cycle) - Sinorhizobium sp. RAC02
KEGG pathway six00020
Organism: Sinorhizobium sp. RAC02 (Prokaryotes > Bacteria > Alphaproteobacteria > Sinorhizobium)
Genes are placed on KEGG's reference pathway by orthology. The organism may not use every step.
Class: Metabolism > Carbohydrate metabolism

The citrate cycle (TCA cycle, Krebs cycle) is an important aerobic pathway for the final steps of the oxidation of carbohydrates and fatty acids. The cycle starts with acetyl-CoA, the activated form of acetate, derived from glycolysis and pyruvate oxidation for carbohydrates and from beta oxidation of fatty acids. The two-carbon acetyl group in acetyl-CoA is transferred to the four-carbon compound of oxaloacetate to form the six-carbon compound of citrate. In a series of reactions two carbons in citrate are oxidized to CO2 and the reaction pathway supplies NADH for use in the oxidative phosphorylation and other metabolic processes. The pathway also supplies important precursor metabolites including 2-oxoglutarate. At the end of the cycle the remaining four-carbon part is transformed back to oxaloacetate. According to the genome sequence data, many organisms seem to lack genes for the full cycle, but contain genes for specific segments.

## Citrate cycle (TCA cycle, Krebs cycle) (module M00009, complete in this genome)
1. Acetyl-CoA + Oxaloacetate <=> Citrate. Citrate + CoA <=> Acetyl-CoA + H2O + Oxaloacetate (R00351, EC 2.3.3.1). Catalysed by citrate synthase: gltA (BSY16_1204).
2. Citrate <=> Isocitrate. Citrate <=> cis-Aconitate + H2O (R01325, EC 4.2.1.3). Catalysed by aconitate hydratase: acnA (BSY16_3289), BSY16_4993. Then: Isocitrate <=> cis-Aconitate + H2O (R01900, EC 4.2.1.3). Catalysed by aconitate hydratase: acnA, BSY16_4993. Alternatively: Citrate <=> Isocitrate (R01324, EC 4.2.1.3). Catalysed by aconitate hydratase: acnA, BSY16_4993.
3. Isocitrate => 2-Oxoglutarate. Isocitrate + NADP+ <=> Oxalosuccinate + NADPH + H+ (R01899, EC 1.1.1.42). Catalysed by isocitrate dehydrogenase: BSY16_1381. Then: Oxalosuccinate <=> 2-Oxoglutarate + CO2 (R00268, EC 1.1.1.42). Catalysed by isocitrate dehydrogenase: BSY16_1381. Alternatively: Isocitrate + NADP+ <=> 2-Oxoglutarate + CO2 + NADPH + H+ (R00267, EC 1.1.1.42). Catalysed by isocitrate dehydrogenase: BSY16_1381. Alternatively: Isocitrate + NAD+ <=> 2-Oxoglutarate + CO2 + NADH + H+ (R00709, EC 1.1.1.41). Catalysed by isocitrate dehydrogenase (NAD+): BSY16_5582.
4. 2-Oxoglutarate + Enzyme N6-(lipoyl)lysine => [Dihydrolipoyllysine-residue succinyltransferase] S-succinyldihydrolipoyllysine. 2-Oxoglutarate + Thiamin diphosphate <=> 3-Carboxy-1-hydroxypropyl-ThPP + CO2 (R00621, EC 1.2.4.2). Catalysed by 2-oxoglutarate dehydrogenase E1 component: sucA (BSY16_3427). Then: 3-Carboxy-1-hydroxypropyl-ThPP + Enzyme N6-(lipoyl)lysine <=> [Dihydrolipoyllysine-residue succinyltransferase] S-succinyldihydrolipoyllysine + Thiamin diphosphate (R03316, EC 1.2.4.2). Catalysed by 2-oxoglutarate dehydrogenase E1 component: sucA. Alternatively: 2-Oxoglutarate + Enzyme N6-(lipoyl)lysine <=> [Dihydrolipoyllysine-residue succinyltransferase] S-succinyldihydrolipoyllysine + CO2 (R01700, EC 1.2.4.2). Catalysed by 2-oxoglutarate dehydrogenase E1 component: sucA.
5. [Dihydrolipoyllysine-residue succinyltransferase] S-succinyldihydrolipoyllysine <=> Succinyl-CoA + Enzyme N6-(dihydrolipoyl)lysine. Succinyl-CoA + Enzyme N6-(dihydrolipoyl)lysine <=> CoA + [Dihydrolipoyllysine-residue succinyltransferase] S-succinyldihydrolipoyllysine (R02570, EC 2.3.1.61). Catalysed by 2-oxoglutarate dehydrogenase E2 component (dihydrolipoamide succinyltransferase): sucB (BSY16_3428), BSY16_5182.
6. Enzyme N6-(dihydrolipoyl)lysine <=> Enzyme N6-(lipoyl)lysine. Enzyme N6-(dihydrolipoyl)lysine + NAD+ <=> Enzyme N6-(lipoyl)lysine + NADH + H+ (R07618, EC 1.8.1.4). Catalysed by dihydrolipoyl dehydrogenase: lpdA (BSY16_3433), lpdA (BSY16_5673), lpdA (BSY16_5181), lpdA (BSY16_1062).
7. Succinyl-CoA <=> Succinate. ATP + Succinate + CoA <=> ADP + Orthophosphate + Succinyl-CoA (R00405, EC 6.2.1.5). Catalysed by succinyl-CoA synthetase alpha subunit: sucD (BSY16_3424); succinyl-CoA synthetase beta subunit: sucC (BSY16_3423).
8. Succinate <=> Fumarate. Quinone + Succinate <=> Hydroquinone + Fumarate (R02164, EC 1.3.5.1). Catalysed by succinate dehydrogenase flavoprotein subunit: sdhA (BSY16_3416); succinate dehydrogenase iron-sulfur subunit: BSY16_3418; succinate dehydrogenase cytochrome b subunit: sdhC (BSY16_3414); succinate dehydrogenase membrane anchor subunit: sdhD (BSY16_3415).
9. Fumarate <=> (S)-Malate. (S)-Malate <=> Fumarate + H2O (R01082, EC 4.2.1.2). Catalysed by fumarate hydratase, class II: fumC (BSY16_875).
10. (S)-Malate <=> Oxaloacetate. (S)-Malate + NAD+ <=> Oxaloacetate + NADH + H+ (R00342, EC 1.1.1.37). Catalysed by malate dehydrogenase: mdh (BSY16_3422).

## Pyruvate oxidation, pyruvate => acetyl-CoA (module M00307, complete in this genome)
1. Pyruvate + Thiamin diphosphate => 2-(alpha-Hydroxyethyl)thiamine diphosphate. Pyruvate + Thiamin diphosphate <=> 2-(alpha-Hydroxyethyl)thiamine diphosphate + CO2 (R00014, EC 1.2.4.1). Catalysed by pyruvate dehydrogenase E1 component subunit alpha: pdhA (BSY16_1058); pyruvate dehydrogenase E1 component subunit beta: BSY16_1059.
2. 2-(alpha-Hydroxyethyl)thiamine diphosphate + Enzyme N6-(lipoyl)lysine <=> [Dihydrolipoyllysine-residue acetyltransferase] S-acetyldihydrolipoyllysine + Thiamin diphosphate (R03270, EC 1.2.4.1). Catalysed by pyruvate dehydrogenase E1 component subunit alpha: pdhA; pyruvate dehydrogenase E1 component subunit beta: BSY16_1059.
3. [Dihydrolipoyllysine-residue acetyltransferase] S-acetyldihydrolipoyllysine <=> Acetyl-CoA + Enzyme N6-(dihydrolipoyl)lysine. Acetyl-CoA + Enzyme N6-(dihydrolipoyl)lysine <=> CoA + [Dihydrolipoyllysine-residue acetyltransferase] S-acetyldihydrolipoyllysine (R02569, EC 2.3.1.12). Catalysed by pyruvate dehydrogenase E2 component (dihydrolipoyllysine-residue acetyltransferase): BSY16_1060.
Alternative to steps 1-3: Pyruvate => Acetyl-CoA. Pyruvate + CoA + NAD+ <=> Acetyl-CoA + CO2 + NADH + H+ (R00209, EC 1.2.1.104). Catalysed by pyruvate dehydrogenase E1 component subunit alpha: pdhA; pyruvate dehydrogenase E1 component subunit beta: BSY16_1059; dihydrolipoyl dehydrogenase: lpdA; pyruvate dehydrogenase E2 component (dihydrolipoyllysine-residue acetyltransferase): BSY16_1060.
4. Enzyme N6-(dihydrolipoyl)lysine <=> Enzyme N6-(lipoyl)lysine. Reaction R07618 (lpdA), as in step 6 of module M00009.

## Further reactions
Oxaloacetate => Phosphoenolpyruvate. ATP + Oxaloacetate <=> ADP + Phosphoenolpyruvate + CO2 (R00341, EC 4.1.1.49). Catalysed by phosphoenolpyruvate carboxykinase (ATP): pckA (BSY16_3127).
Pyruvate => Oxaloacetate. ATP + Pyruvate + HCO3- <=> ADP + Orthophosphate + Oxaloacetate (R00344, EC 6.4.1.1). Catalysed by pyruvate carboxylase: pyc (BSY16_3285).

## Modules complete in this genome
Citrate cycle, first carbon oxidation, oxaloacetate => 2-oxoglutarate (M00010)
Citrate cycle, second carbon oxidation, 2-oxoglutarate => oxaloacetate (M00011)
Citrate cycle (TCA cycle, Krebs cycle) (M00009)
Pyruvate oxidation, pyruvate => acetyl-CoA (M00307)
